OptFlux repository model iTH366: Transport MT
Organism: an organism that the file does not name
50 reactions and 12 genes.

1. DHAPtmt
   Dihydroxyacetone phosphate [mitochondria] <-> Dihydroxyacetone phosphate [cytosol]

2. AMETtmt
   S Adenosyl L methionine [mitochondria] <-> S Adenosyl L methionine [cytosol]
   Genes: PFL2000w

3. ATPADPex_mt
   ATP_C10H12N5O13P3 [mitochondria] + ADP_C10H12N5O10P2 [cytosol] -> ATP_C10H12N5O13P3 [cytosol] + ADP_C10H12N5O10P2 [mitochondria]
   Genes: (PF10_0366) or (PF10_0051)

4. ATPtmt
   ATP_C10H12N5O13P3 [mitochondria] + H2O_H2O [mitochondria] -> H_H [cytosol] + ADP_C10H12N5O10P2 [mitochondria] + Phosphate_HO4P [mitochondria]
   Genes: (PF11_0485) or (PFB0795w) or (PFL1725w) or (MAL13P1_47) or (PF13_0061) or (MAL7P1_75) or (MAL7P1_340)

5. Htmt
   H_H [mitochondria] <-> H_H [cytosol]

6. PIOHex_mt
   hydroxide ion HO [mitochondria] + Phosphate_HO4P [cytosol] -> hydroxide ion HO [cytosol] + Phosphate_HO4P [mitochondria]
   Genes: PFL0110c

7. 3MOPtmt
   S 3 Methyl 2 oxopentanoate [mitochondria] <-> S 3 Methyl 2 oxopentanoate [cytosol]

8. 4HBAtmt
   4 Hydroxy benzyl alcohol [mitochondria] <-> 4 Hydroxy benzyl alcohol [cytosol]

9. 4HBZtmt
   4 Hydroxybenzoate [mitochondria] <-> 4 Hydroxybenzoate [cytosol]

10. 4MPETZtmt
   4 Methyl 5 2 phosphoethyl thiazole [mitochondria] <-> 4 Methyl 5 2 phosphoethyl thiazole [cytosol]

11. 4MOPtmt
   4 Methyl 2 oxopentanoate [mitochondria] <-> 4 Methyl 2 oxopentanoate [cytosol]

12. 5AOPtmt
   5 Amino 4 oxopentanoate [mitochondria] <-> 5 Amino 4 oxopentanoate [cytosol]

13. AHCYStmt
   S Adenosyl L homocysteine [mitochondria] <-> S Adenosyl L homocysteine [cytosol]

14. AKGtmt
   2 Oxoglutarate [mitochondria] + L Malate [cytosol] -> 2 Oxoglutarate [cytosol] + L Malate [mitochondria]
   Genes: PF08_0031

15. ALALtmt
   L Alanine [mitochondria] <-> L Alanine [cytosol]

16. ASPtmt
   L Aspartate [mitochondria] <-> L Aspartate [cytosol]

17. CO2tmt
   CO2_CO2 [mitochondria] <-> CO2_CO2 [cytosol]

18. COAtmt
   CoA [mitochondria] <-> CoA [cytosol]

19. CPPPG3tmt
   Coproporphyrinogen III [mitochondria] <-> Coproporphyrinogen III [cytosol]

20. CYSLtmt
   L Cysteine [mitochondria] <-> L Cysteine [cytosol]

21. DHORtmt
   S Dihydroorotate [mitochondria] <-> S Dihydroorotate [cytosol]

22. DXYL5Ptmt
   1 deoxy D xylulose 5 phosphate [mitochondria] <-> 1 deoxy D xylulose 5 phosphate [cytosol]

23. FUMtmt
   Fumarate_C4H2O4 [mitochondria] <-> Fumarate_C4H2O4 [cytosol]

24. GDPtmt
   GDP_C10H12N5O11P2 [mitochondria] <-> GDP_C10H12N5O11P2 [cytosol]

25. GLUASPtmt
   L Aspartate [mitochondria] + L Glutamate [cytosol] -> L Aspartate [cytosol] + L Glutamate [mitochondria]

26. GLYC3Ptmt
   Glycerol 3 phosphate [mitochondria] <-> Glycerol 3 phosphate [cytosol]

27. GLYtmt
   Glycine_C2H5NO2 [mitochondria] <-> Glycine_C2H5NO2 [cytosol]

28. GTHRDtmt
   Reduced glutathione [mitochondria] <-> Reduced glutathione [cytosol]

29. GTPtmt
   GTP_C10H12N5O14P3 [mitochondria] <-> GTP_C10H12N5O14P3 [cytosol]

30. H2O2tmt
   Hydrogen peroxide [mitochondria] <-> Hydrogen peroxide [cytosol]

31. IPDPtmt
   Isopentenyl diphosphate [mitochondria] <-> Isopentenyl diphosphate [cytosol]

32. MLTHFtmt
   5 10 Methylenetetrahydrofolate [mitochondria] <-> 5 10 Methylenetetrahydrofolate [cytosol]

33. NH4tmt
   Ammonium_H4N [mitochondria] <-> Ammonium_H4N [cytosol]

34. NO2tmt
   Nitrite_NO2 [mitochondria] <-> Nitrite_NO2 [cytosol]

35. NO3tmt
   Nitrate_NO3 [mitochondria] <-> Nitrate_NO3 [cytosol]

36. O2tmt
   O2_O2 [mitochondria] <-> O2_O2 [cytosol]

37. OAAtmt
   Oxaloacetate_C4H2O5 [mitochondria] <-> Oxaloacetate_C4H2O5 [cytosol]

38. OCTDPtmt
   all trans Octaprenyl diphosphate [mitochondria] <-> all trans Octaprenyl diphosphate [cytosol]

39. OROTtmt
   Orotate_C5H3N2O4 [mitochondria] <-> Orotate_C5H3N2O4 [cytosol]

40. PHEMEtmt
   Protoheme_C34H30FeN4O4 [mitochondria] <-> Protoheme_C34H30FeN4O4 [cytosol]

41. PPItmt
   Diphosphate_HO7P2 [mitochondria] <-> Diphosphate_HO7P2 [cytosol]

42. PPP9tmt
   Protoporphyrin_C34H32N4O4 [mitochondria] <-> Protoporphyrin_C34H32N4O4 [cytosol]

43. PPPG9tmt
   Protoporphyrinogen IX [mitochondria] <-> Protoporphyrinogen IX [cytosol]

44. Q8H2tmt
   Ubiquinol 8 [mitochondria] <-> Ubiquinol 8 [cytosol]

45. SUCCtmt
   Succinate_C4H4O4 [mitochondria] <-> Succinate_C4H4O4 [cytosol]

46. THFtmt
   5 6 7 8 Tetrahydrofolate [mitochondria] <-> 5 6 7 8 Tetrahydrofolate [cytosol]

47. TYRLtmt
   L Tyrosine [mitochondria] <-> L Tyrosine [cytosol]

48. PENDPtmt
   all trans Pentaprenyl diphosphate [mitochondria] <-> all trans Pentaprenyl diphosphate [cytosol]

49. 4MHETZtmt
   4 Methyl 5 2 hydroxyethyl thiazole [mitochondria] <-> 4 Methyl 5 2 hydroxyethyl thiazole [cytosol]

50. Acetyl-CoA:CoA antiporter, mitochondrial (ACCOAtm)
   Acetyl CoA [cytosol] <-> Acetyl CoA [mitochondria]